A KEGG organism pathway
Organism: Vibrio coralliilyticus OCN014 (Prokaryotes > Bacteria > other Gammaproteobacteria > Vibrio)
Genes are placed on KEGG's reference pathway by orthology. The organism may not use every step.
Only part of this genome's gene assignments is listed here.

Reaction sequence 1 (genes listed for only part of it)
Step 1: UDP-N-acetyl-alpha-D-glucosamine => UDP-3-O-(3-hydroxytetradecanoyl)-N-acetylglucosamine. (3R)-3-Hydroxytetradecanoyl-[acyl-carrier protein] + UDP-N-acetyl-alpha-D-glucosamine <=> Acyl-carrier protein + UDP-3-O-(3-hydroxytetradecanoyl)-N-acetylglucosamine (R04567, EC 2.3.1.129). Catalysed by UDP-N-acetylglucosamine acyltransferase: JV59_26910.
Step 2: UDP-3-O-(3-hydroxytetradecanoyl)-N-acetylglucosamine => UDP-3-O-(3-hydroxytetradecanoyl)-D-glucosamine. UDP-3-O-(3-hydroxytetradecanoyl)-N-acetylglucosamine + H2O <=> UDP-3-O-(3-hydroxytetradecanoyl)-D-glucosamine + Acetate (R04587, EC 3.5.1.108). Catalysed by UDP-3-O-[3-hydroxymyristoyl] N-acetylglucosamine deacetylase: lpxC (JV59_26650).
Step 3: UDP-3-O-(3-hydroxytetradecanoyl)-D-glucosamine => UDP-2,3-bis(3-hydroxytetradecanoyl)glucosamine. Reaction R04550.
Step 4: UDP-2,3-bis(3-hydroxytetradecanoyl)glucosamine => Lipid X. Reaction R04549.
Step 5: UDP-2,3-bis(3-hydroxytetradecanoyl)glucosamine + Lipid X => Lipid A disaccharide. UDP-2,3-bis(3-hydroxytetradecanoyl)glucosamine + Lipid X <=> UDP + Lipid A disaccharide (R04606, EC 2.4.1.182). Catalysed by lipid-A-disaccharide synthase: lpxB (JV59_02515).
Step 6: Lipid A disaccharide => 2,3,2'3'-Tetrakis(3-hydroxytetradecanoyl)-D-glucosaminyl-1,6-beta-D-glucosamine 1,4'-bisphosphate. ATP + Lipid A disaccharide <=> ADP + 2,3,2'3'-Tetrakis(3-hydroxytetradecanoyl)-D-glucosaminyl-1,6-beta-D-glucosamine 1,4'-bisphosphate (R04657, EC 2.7.1.130). Catalysed by tetraacyldisaccharide 4'-kinase: lpxK (JV59_33820).
Step 7: 2,3,2'3'-Tetrakis(3-hydroxytetradecanoyl)-D-glucosaminyl-1,6-beta-D-glucosamine 1,4'-bisphosphate => 3-Deoxy-D-manno-octulosonyl-lipid IV(A). Reaction R04658.
Step 8: 3-Deoxy-D-manno-octulosonyl-lipid IV(A) => KDO2-lipid IVA. Reaction R05074.
Step 9: KDO2-lipid IVA => Lauroyl-KDO2-lipid IV(A). Dodecanoyl-[acyl-carrier protein] + KDO2-lipid IVA <=> Lauroyl-KDO2-lipid IV(A) + Acyl-carrier protein (R05146, EC 2.3.1.241). Catalysed by Kdo2-lipid IVA lauroyltransferase/acyltransferase: JV59_38680.
Step 10: Lauroyl-KDO2-lipid IV(A) => KDO2-lipid A. Reaction R05075.

Further reactions
* Octadecanoyl-[acyl-carrier protein] + H. pylori KDO2-lipid IVA <=> Stearoyl-KDO2-lipid IVA + Acyl-carrier protein (R12193, EC 2.3.1.-). Catalysed by Kdo2-lipid IVA lauroyltransferase/acyltransferase: JV59_38680.

This pathway is Lipopolysaccharide biosynthesis - Vibrio coralliilyticus OCN014.
KEGG pathway vct00540
Class: Metabolism > Glycan biosynthesis and metabolism

Lipopolysaccharide (LPS) is the major component of the outer membrane of Gram-negative bacteria consisting of three domains: a hydrophobic anchor called lipid A, a non-repeating core oligosaccharide (OS) and a repetitive glycan polymer called O-antigen or O-polysaccharide (O-PS). The enzymes for the biosynthesis of lipid A are well conserved among Gram-negative bacterial species. The core OS connecting lipid A with O-antigen is divided into inner and outer parts. Five core types, K-12 and R1-R4, are identified in Escherichia coli, with the common inner part composed of Kdo (ketodeoxyoctulosonic acid) and Hep (heptose) residues and the outer part made of various sugar residues. O-antigen is the most variable part used for serotyping of pathogenic Escherichia coli, where about 170 types are known. All three domains are involved in toxicity, pathogenicity, antimicrobial resistance and other activities.

Modules complete in this genome
* KDO2-lipid A biosynthesis, Raetz pathway, LpxL-LpxM type (M00060)
